One subsystem of Path2Models BMID000000141203, a genome-scale metabolic model of Haemophilus somnus (strain 2336): 6 reactions and 9 genes.
The model assigns no subsystems; reactions are grouped by the KEGG pathway of their KEGG reaction, so a group may be only a fragment of its pathway. Arrows are two-way because the pipeline did not curate directions.

reaction | equation | compartment | EC | gene rule | PMID
R07765 | H(+) + NADH(2-) + (2E)-Octadecenoyl-[acp] <=> Octadecanoyl-[acyl-carrier protein] + NAD(+) | intracellular | 1.3.1.93 | HSM_RS05185 [HSM_1002] | -
R07764 | H2O + (2E)-Octadecenoyl-[acp] <=> 3-Hydroxyoctadecanoyl-[acp] | intracellular | 4.2.1.134 | fabZ [HSM_0255] | -
R07763 | H(+) + 3-Oxostearoyl-[acp] + NADPH <=> 3-Hydroxyoctadecanoyl-[acp] + NADP(+) | intracellular | 1.1.1.100 | fabG [HSM_0034] or fabG [HSM_1992] | -
R07759 | H(+) + 3-oxooctadecanoyl-CoA(4-) + NADPH <=> 3-hydroxyoctadecanoyl-CoA(4-) + NADP(+) | intracellular | 1.1.1.-, 1.1.1.211, 1.1.1.330 | fabG [HSM_0034] or fabG [HSM_1992] | -
R07762 | CO(2) + 3-Oxostearoyl-[acp] + holo-[acyl-carrier protein] <=> carboxyacetyl-[acyl-carrier protein] + palmitoyl-[acyl-carrier protein] | intracellular | 2.3.1.179, 2.3.1.199, 2.3.1.41 | HSM_RS10275 [HSM_1993] or fabB [HSM_1005] or HSM_RS10260 [HSM_1990] | -
Palmitoyl-CoA hydrolase | H2O + palmitoyl-CoA <=> H(+) + palmitate + CoA | intracellular | 3.1.2.2, 3.1.2.22 | yciA [HSM_0791] or fadD [HSM_1202] or MetaCyc_GHWT_1001_MONOMER | -

Subsystem: Biosynthesis of unsaturated fatty acids